azospira_genomic (mishakula-group/community_sampling): One carbon pool by folate
Organism: an organism or community that the file does not name
6 reactions and 4 genes.
The model file names no subsystems; reactions are grouped by the subsystem or pathway that their identifiers have in BiGG, VMH, KEGG or MetaCyc, so a group may be only a fragment of its pathway.

1. 5-Formyltetrahydrofolate cyclo-ligase (ADP-forming) (agri_rxn01653_agri_c0_agri_c), EC 6.3.3.2
   0.01 agri_rxn01653_agri_c0_agri_c upper bound [fraction_reaction] + ATP0 [agri_c] + 5-Formyltetrahydrofolate0 [agri_c] -> Phosphate0 [agri_c] + ADP0 [agri_c] + 5-10-Methenyltetrahydrofolate0 [agri_c]

2. 10-Formyltetrahydrofolate:5'-phosphoribosylglycinamide formyltransferase (agri_rxn03004_agri_c0_agri_c), EC 2.1.2.2
   0.01 agri_rxn03004_agri_c0_agri_c upper bound [fraction_reaction] + 10-Formyltetrahydrofolate0 [agri_c] + GAR0 [agri_c] <-> N-Formyl-GAR0 [agri_c] + 0.01 agri_rxn03004_agri_c0_agri_c lower bound [fraction_reaction] + H+0 [agri_c] + Tetrahydrofolate0 [agri_c]
   Genes: agri_NZ_CP026363_1_5226416_5225859

3. 5,6,7,8-tetrahydrofolate:NAD+ oxidoreductase (agri_rxn00684_agri_c0_agri_c), EC 1.5.1.3, 1.5.1.4
   Tetrahydrofolate0 [agri_c] + 0.01 agri_rxn00684_agri_c0_agri_c upper bound [fraction_reaction] + NAD0 [agri_c] <-> Dihydrofolate0 [agri_c] + 0.01 agri_rxn00684_agri_c0_agri_c lower bound [fraction_reaction] + H+0 [agri_c] + NADH0 [agri_c]
   Genes: agri_NZ_CP026363_1_494012_495313

4. 5-methyltetrahydrofolate:NADP+ oxidoreductase (agri_rxn00910_agri_c0_agri_c), EC 1.5.1.20, 1.1.1.171
   0.01 agri_rxn00910_agri_c0_agri_c lower bound [fraction_reaction] + H+0 [agri_c] + NADPH0 [agri_c] + 5-10-Methylenetetrahydrofolate0 [agri_c] -> NADP0 [agri_c] + 5-Methyltetrahydrofolate0 [agri_c]
   Genes: agri_NZ_CP026363_1_3672340_3670538

5. 5-methyltetrahydrofolate:NAD+ oxidoreductase (agri_rxn04954_agri_c0_agri_c), EC 1.5.1.20, 1.1.1.171
   0.01 agri_rxn04954_agri_c0_agri_c lower bound [fraction_reaction] + H+0 [agri_c] + NADH0 [agri_c] + 5-10-Methylenetetrahydrofolate0 [agri_c] -> NAD0 [agri_c] + 5-Methyltetrahydrofolate0 [agri_c]
   Genes: agri_NZ_CP026363_1_3672340_3670538

6. S-aminomethyldihydrolipoylprotein:(6S)-tetrahydrofolate aminomethyltransferase (ammonia-forming) (agri_rxn06600_agri_c0_agri_c), EC 2.1.2.10
   0.01 agri_rxn06600_agri_c0_agri_c upper bound [fraction_reaction] + Tetrahydrofolate0 [agri_c] + S-Aminomethyldihydrolipoylprotein0 [agri_c] -> NH30 [agri_c] + 5-10-Methylenetetrahydrofolate0 [agri_c] + Dihydrolipolprotein0 [agri_c]
   Genes: agri_NZ_CP026363_1_3589375_3588287